Metabolic pathways - Botrimarina mediterranea (part 3 of 6)
KEGG pathway bmei01100
Organism: Botrimarina mediterranea (Prokaryotes > Bacteria > Planctomycetota > Botrimarina)
Genes are placed on KEGG's reference pathway by orthology. The organism may not use every step.

[Lysine biosynthesis, succinyl-DAP pathway, aspartate => lysine (module M00016, partly present)]
(1) L-Aspartate <=> 4-Phospho-L-aspartate. ATP + L-Aspartate <=> ADP + 4-Phospho-L-aspartate (R00480, EC 2.7.2.4). Catalysed by aspartate kinase: ask (Spa11_07700).
(2) 4-Phospho-L-aspartate <=> L-Aspartate 4-semialdehyde. L-Aspartate 4-semialdehyde + Orthophosphate + NADP+ <=> 4-Phospho-L-aspartate + NADPH + H+ (R02291, EC 1.2.1.11). Catalysed by aspartate-semialdehyde dehydrogenase: asd (Spa11_29510).
(3) L-Aspartate 4-semialdehyde <=> (2S,4S)-4-Hydroxy-2,3,4,5-tetrahydrodipicolinate. L-Aspartate 4-semialdehyde + Pyruvate <=> (2S,4S)-4-Hydroxy-2,3,4,5-tetrahydrodipicolinate + H2O (R10147, EC 4.3.3.7). Catalysed by 4-hydroxy-tetrahydrodipicolinate synthase: dapA (Spa11_10100), yagE (Spa11_26490).
(4) (2S,4S)-4-Hydroxy-2,3,4,5-tetrahydrodipicolinate <=> 2,3,4,5-Tetrahydrodipicolinate. 2,3,4,5-Tetrahydrodipicolinate + NAD+ + H2O <=> (2S,4S)-4-Hydroxy-2,3,4,5-tetrahydrodipicolinate + NADH + H+ (R04198, EC 1.17.1.8). Catalysed by 4-hydroxy-tetrahydrodipicolinate reductase: dapB (Spa11_10080). Alternatively: 2,3,4,5-Tetrahydrodipicolinate + NADP+ + H2O <=> (2S,4S)-4-Hydroxy-2,3,4,5-tetrahydrodipicolinate + NADPH + H+ (R04199, EC 1.17.1.8). Catalysed by 4-hydroxy-tetrahydrodipicolinate reductase: dapB.
(5) 2,3,4,5-Tetrahydrodipicolinate <=> N-Succinyl-2-L-amino-6-oxoheptanedioate. Succinyl-CoA + 2,3,4,5-Tetrahydrodipicolinate + H2O <=> CoA + N-Succinyl-2-L-amino-6-oxoheptanedioate (R04365, EC 2.3.1.117). Catalysed by 2,3,4,5-tetrahydropyridine-2,6-dicarboxylate N-succinyltransferase: dapD (Spa11_10090).
(6) N-Succinyl-2-L-amino-6-oxoheptanedioate <=> N-Succinyl-LL-2,6-diaminoheptanedioate. N-Succinyl-LL-2,6-diaminoheptanedioate + 2-Oxoglutarate <=> N-Succinyl-2-L-amino-6-oxoheptanedioate + L-Glutamate (R04475, EC 2.6.1.17). Catalysed by acetylornithine/N-succinyldiaminopimelate aminotransferase: argD.
(7) N-Succinyl-LL-2,6-diaminoheptanedioate <=> LL-2,6-Diaminoheptanedioate. Reaction R02734. No gene is listed for this step.
(8) LL-2,6-Diaminoheptanedioate <=> meso-2,6-Diaminoheptanedioate (R02735, EC 5.1.1.7). Catalysed by diaminopimelate epimerase: dapF (Spa11_30360).
(9) meso-2,6-Diaminoheptanedioate <=> L-Lysine. meso-2,6-Diaminoheptanedioate <=> L-Lysine + CO2 (R00451, EC 4.1.1.20). Catalysed by diaminopimelate decarboxylase: lysA (Spa11_38640).

[Heme biosynthesis, plants and bacteria, glutamate => heme (module M00121, partly present)]
(1) L-Glutamate <=> L-Glutamyl-tRNA(Glu). tRNA(Glu) + L-Glutamate + ATP <=> L-Glutamyl-tRNA(Glu) + Diphosphate + AMP (R05578, EC 6.1.1.17). Catalysed by glutamyl-tRNA synthetase: gltX_1 (Spa11_03140), gltX_2 (Spa11_37050).
(2) L-Glutamyl-tRNA(Glu) <=> (S)-4-Amino-5-oxopentanoate. Reaction R04109 (hemA), as in step 1 of module M00926.
(3) (S)-4-Amino-5-oxopentanoate <=> 5-Aminolevulinate. Reaction R02272 (hemL, hemL1), as in step 2 of module M00926.
(4) 5-Aminolevulinate <=> Porphobilinogen. Reaction R00036 (hemB), as in step 3 of module M00926.
(5) Porphobilinogen <=> Hydroxymethylbilane. Reaction R00084 (hemC), as in step 4 of module M00926.
(6) Hydroxymethylbilane <=> Uroporphyrinogen III. Reaction R03165 (nasF), as in step 5 of module M00926.
(7) Uroporphyrinogen III <=> Coproporphyrinogen III. Reaction R03197 (hemE), as in step 6 of module M00926.
(8) Coproporphyrinogen III <=> Protoporphyrinogen IX. Reaction R03220 or R06895. No gene is listed for this step.
(9) Protoporphyrinogen IX <=> Protoporphyrin. Protoporphyrinogen IX + 3 Oxygen <=> Protoporphyrin + 3 Hydrogen peroxide (R03222, EC 1.3.3.4). Catalysed by protoporphyrinogen/coproporphyrinogen III oxidase: hemY.
(10) Protoporphyrin <=> Heme. Protoporphyrin + Fe2+ <=> Heme + 2 H+ (R00310, EC 4.98.1.1). Catalysed by protoporphyrin/coproporphyrin ferrochelatase: hemH.

[Riboflavin biosynthesis, plants and bacteria, GTP => riboflavin/FMN/FAD (module M00125, partly present)]
(1) GTP <=> 2,5-Diamino-6-(5-phospho-D-ribosylamino)pyrimidin-4(3H)-one. GTP + 4 H2O <=> Formate + 2,5-Diamino-6-(5-phospho-D-ribosylamino)pyrimidin-4(3H)-one + 2 Orthophosphate (R00425, EC 3.5.4.25). Catalysed by 3,4-dihydroxy 2-butanone 4-phosphate synthase / GTP cyclohydrolase II: ribBA (Spa11_10250).
(2) 2,5-Diamino-6-(5-phospho-D-ribosylamino)pyrimidin-4(3H)-one <=> 5-Amino-6-(5'-phosphoribosylamino)uracil. 2,5-Diamino-6-(5-phospho-D-ribosylamino)pyrimidin-4(3H)-one + H2O <=> 5-Amino-6-(5'-phosphoribosylamino)uracil + Ammonia (R03459, EC 3.5.4.26). Catalysed by diaminohydroxyphosphoribosylaminopyrimidine deaminase / 5-amino-6-(5-phosphoribosylamino)uracil reductase: ribD (Spa11_45660).
(3) 5-Amino-6-(5'-phosphoribosylamino)uracil <=> 5-Amino-6-(5'-phospho-D-ribitylamino)uracil. 5-Amino-6-(5'-phospho-D-ribitylamino)uracil + NADP+ <=> 5-Amino-6-(5'-phosphoribosylamino)uracil + NADPH + H+ (R03458, EC 1.1.1.193). Catalysed by diaminohydroxyphosphoribosylaminopyrimidine deaminase / 5-amino-6-(5-phosphoribosylamino)uracil reductase: ribD.
(4) 5-Amino-6-(5'-phospho-D-ribitylamino)uracil <=> 5-Amino-6-(1-D-ribitylamino)uracil. Reaction R07280. No gene is listed for this step.
(5) New starting compound: D-Ribulose 5-phosphate <=> L-3,4-Dihydroxybutan-2-one 4-phosphate. D-Ribulose 5-phosphate <=> L-3,4-Dihydroxybutan-2-one 4-phosphate + Formate (R07281, EC 4.1.99.12). Catalysed by 3,4-dihydroxy 2-butanone 4-phosphate synthase / GTP cyclohydrolase II: ribBA.
(6) 5-Amino-6-(1-D-ribitylamino)uracil + L-3,4-Dihydroxybutan-2-one 4-phosphate <=> 6,7-Dimethyl-8-(D-ribityl)lumazine. 5-Amino-6-(1-D-ribitylamino)uracil + L-3,4-Dihydroxybutan-2-one 4-phosphate <=> 6,7-Dimethyl-8-(D-ribityl)lumazine + 2 H2O + Orthophosphate (R04457, EC 2.5.1.78). Catalysed by 6,7-dimethyl-8-ribityllumazine synthase: ribH (Spa11_18030).
(7) 6,7-Dimethyl-8-(D-ribityl)lumazine <=> Riboflavin. 2 6,7-Dimethyl-8-(D-ribityl)lumazine <=> Riboflavin + 5-Amino-6-(1-D-ribitylamino)uracil (R00066, EC 2.5.1.9). Catalysed by riboflavin synthase: ribE (Spa11_28470).
(8) Riboflavin <=> FMN. ATP + Riboflavin <=> ADP + FMN (R00549, EC 2.7.1.26). Catalysed by riboflavin kinase / FMN adenylyltransferase: ribF (Spa11_41080).
(9) FMN <=> FAD. ATP + FMN <=> Diphosphate + FAD (R00161, EC 2.7.7.2). Catalysed by riboflavin kinase / FMN adenylyltransferase: ribF.

[Deoxyribonucleotide biosynthesis, ADP/GDP/CDP/UDP => dATP/dGTP/dCTP/dUTP (module M00053, partly present)]
(1) ADP <=> dADP. dADP + Thioredoxin disulfide + H2O <=> Thioredoxin + ADP (R02017, EC 1.17.4.1). Catalysed by ribonucleoside-diphosphate reductase alpha chain: nrdJ (Spa11_43760).
(2) dADP <=> dATP. ATP + dADP <=> ADP + dATP (R01137, EC 2.7.4.6). Catalysed by nucleoside-diphosphate kinase: ndk.
(3) New starting compound: GDP <=> dGDP. dGDP + Thioredoxin disulfide + H2O <=> GDP + Thioredoxin (R02019, EC 1.17.4.1). Catalysed by ribonucleoside-diphosphate reductase alpha chain: nrdJ.
(4) dGDP <=> dGTP. ATP + dGDP <=> ADP + dGTP (R01857, EC 2.7.4.6). Catalysed by nucleoside-diphosphate kinase: ndk.
(5) New starting compound: CDP <=> dCDP. dCDP + Thioredoxin disulfide + H2O <=> Thioredoxin + CDP (R02024, EC 1.17.4.1). Catalysed by ribonucleoside-diphosphate reductase alpha chain: nrdJ.
(6) dCDP <=> dCTP. ATP + dCDP <=> ADP + dCTP (R02326, EC 2.7.4.6). Catalysed by nucleoside-diphosphate kinase: ndk.
(7) New starting compound: UDP <=> dUDP. dUDP + Thioredoxin disulfide + H2O <=> Thioredoxin + UDP (R02018, EC 1.17.4.1). Catalysed by ribonucleoside-diphosphate reductase alpha chain: nrdJ.
(8) dUDP <=> dUTP. ATP + dUDP <=> ADP + dUTP (R02331, EC 2.7.4.6). Catalysed by nucleoside-diphosphate kinase: ndk.

[C5 isoprenoid biosynthesis, non-mevalonate pathway (module M00096, partly present)]
(1) D-Glyceraldehyde 3-phosphate + Pyruvate <=> 1-Deoxy-D-xylulose 5-phosphate. Pyruvate + D-Glyceraldehyde 3-phosphate <=> 1-Deoxy-D-xylulose 5-phosphate + CO2 (R05636, EC 2.2.1.7). Catalysed by 1-deoxy-D-xylulose-5-phosphate synthase: dxs_2 (Spa11_30440).
(2) 1-Deoxy-D-xylulose 5-phosphate <=> 2-C-Methyl-D-erythritol 4-phosphate. 2-C-Methyl-D-erythritol 4-phosphate + NADP+ <=> 1-Deoxy-D-xylulose 5-phosphate + NADPH + H+ (R05688, EC 1.1.1.267). Catalysed by 1-deoxy-D-xylulose-5-phosphate reductoisomerase: dxr (Spa11_01620).
(3) 2-C-Methyl-D-erythritol 4-phosphate <=> 4-(Cytidine 5'-diphospho)-2-C-methyl-D-erythritol. 2-C-Methyl-D-erythritol 4-phosphate + CTP <=> 4-(Cytidine 5'-diphospho)-2-C-methyl-D-erythritol + Diphosphate (R05633, EC 2.7.7.60). Catalysed by 2-C-methyl-D-erythritol 4-phosphate cytidylyltransferase: ispD (Spa11_13020).
(4) 4-(Cytidine 5'-diphospho)-2-C-methyl-D-erythritol <=> 2-Phospho-4-(cytidine 5'-diphospho)-2-C-methyl-D-erythritol. 4-(Cytidine 5'-diphospho)-2-C-methyl-D-erythritol + ATP <=> 2-Phospho-4-(cytidine 5'-diphospho)-2-C-methyl-D-erythritol + ADP (R05634, EC 2.7.1.148). Catalysed by 4-diphosphocytidyl-2-C-methyl-D-erythritol kinase: ispE (Spa11_09550).
(5) 2-Phospho-4-(cytidine 5'-diphospho)-2-C-methyl-D-erythritol <=> 2-C-Methyl-D-erythritol 2,4-cyclodiphosphate. 2-Phospho-4-(cytidine 5'-diphospho)-2-C-methyl-D-erythritol <=> 2-C-Methyl-D-erythritol 2,4-cyclodiphosphate + CMP (R05637, EC 4.6.1.12). Catalysed by 2-C-methyl-D-erythritol 2,4-cyclodiphosphate synthase: ispF (Spa11_32700).
(6) 2-C-Methyl-D-erythritol 2,4-cyclodiphosphate <=> 1-Hydroxy-2-methyl-2-butenyl 4-diphosphate. 2-C-Methyl-D-erythritol 2,4-cyclodiphosphate + 2 Reduced ferredoxin <=> 1-Hydroxy-2-methyl-2-butenyl 4-diphosphate + H2O + 2 Oxidized ferredoxin (R08689, EC 1.17.7.1). Catalysed by (E)-4-hydroxy-3-methylbut-2-enyl-diphosphate synthase: ispG (Spa11_28090). Alternatively: 1-Hydroxy-2-methyl-2-butenyl 4-diphosphate + H2O + Oxidized flavodoxin <=> 2-C-Methyl-D-erythritol 2,4-cyclodiphosphate + Reduced flavodoxin (R10859, EC 1.17.7.3). Catalysed by (E)-4-hydroxy-3-methylbut-2-enyl-diphosphate synthase: ispG.
(7) 1-Hydroxy-2-methyl-2-butenyl 4-diphosphate <=> Isopentenyl diphosphate. 1-Hydroxy-2-methyl-2-butenyl 4-diphosphate + 2 Reduced ferredoxin + 2 H+ <=> Isopentenyl diphosphate + 2 Oxidized ferredoxin + H2O (R05884, EC 1.17.7.4). Catalysed by 4-hydroxy-3-methylbut-2-en-1-yl diphosphate reductase: ispH (Spa11_39110).
(8) Isopentenyl diphosphate <=> Dimethylallyl diphosphate. Reaction R01123. No gene is listed for this step.

[Pimeloyl-ACP biosynthesis, BioC-BioH pathway, malonyl-ACP => pimeloyl-ACP (module M00572, partly present)]
(1) Malonyl-[acyl-carrier protein] <=> Malonyl-[acp] methyl ester. Reaction R09543. No gene is listed for this step.
(2) Malonyl-[acp] methyl ester <=> 3-Ketoglutaryl-[acp] methyl ester. Malonyl-[acp] methyl ester + Malonyl-[acyl-carrier protein] <=> 3-Ketoglutaryl-[acp] methyl ester + CO2 + Acyl-carrier protein (R10115, EC 2.3.1.179). Catalysed by 3-oxoacyl-[acyl-carrier-protein] synthase II: fabF_1, fabF_2, fabF_3, fabF_4.
(3) 3-Ketoglutaryl-[acp] methyl ester <=> 3-Hydroxyglutaryl-[acp] methyl ester. 3-Ketoglutaryl-[acp] methyl ester + NADPH + H+ <=> 3-Hydroxyglutaryl-[acp] methyl ester + NADP+ (R10116, EC 1.1.1.100). Catalysed by 3-oxoacyl-[acyl-carrier protein] reductase: fabG_5, fabG_6.
(4) 3-Hydroxyglutaryl-[acp] methyl ester <=> Enoylglutaryl-[acp] methyl ester. 3-Hydroxyglutaryl-[acp] methyl ester <=> Enoylglutaryl-[acp] methyl ester + H2O (R10117, EC 4.2.1.59). Catalysed by 3-hydroxyacyl-[acyl-carrier-protein] dehydratase: fabZ_1, fabZ_2, fabZ_3, fabZ_4.
(5) Enoylglutaryl-[acp] methyl ester <=> Glutaryl-[acp] methyl ester. Enoylglutaryl-[acp] methyl ester + NADPH + H+ <=> Glutaryl-[acp] methyl ester + NADP+ (R10118, EC 1.3.1.10). Catalysed by enoyl-[acyl-carrier protein] reductase I: fabI_1, fabI_2.
(6) Glutaryl-[acp] methyl ester <=> 3-Ketopimeloyl-[acp] methyl ester. Glutaryl-[acp] methyl ester + Malonyl-[acyl-carrier protein] <=> 3-Ketopimeloyl-[acp] methyl ester + CO2 + Acyl-carrier protein (R10119, EC 2.3.1.179). Catalysed by 3-oxoacyl-[acyl-carrier-protein] synthase II: fabF_1, fabF_2, fabF_3, fabF_4.
(7) 3-Ketopimeloyl-[acp] methyl ester <=> 3-Hydroxypimeloyl-[acp] methyl ester. 3-Ketopimeloyl-[acp] methyl ester + NADPH + H+ <=> 3-Hydroxypimeloyl-[acp] methyl ester + NADP+ (R10120, EC 1.1.1.100). Catalysed by 3-oxoacyl-[acyl-carrier protein] reductase: fabG_5, fabG_6.
(8) 3-Hydroxypimeloyl-[acp] methyl ester <=> Enoylpimeloyl-[acp] methyl ester. 3-Hydroxypimeloyl-[acp] methyl ester <=> Enoylpimeloyl-[acp] methyl ester + H2O (R10121, EC 4.2.1.59). Catalysed by 3-hydroxyacyl-[acyl-carrier-protein] dehydratase: fabZ_1, fabZ_2, fabZ_3, fabZ_4.
(9) Enoylpimeloyl-[acp] methyl ester <=> Pimeloyl-[acyl-carrier protein] methyl ester. Enoylpimeloyl-[acp] methyl ester + NADPH + H+ <=> Pimeloyl-[acyl-carrier protein] methyl ester + NADP+ (R10122, EC 1.3.1.10). Catalysed by enoyl-[acyl-carrier protein] reductase I: fabI_1, fabI_2.
(10) Pimeloyl-[acyl-carrier protein] methyl ester <=> Pimeloyl-[acyl-carrier protein]. Reaction R09725. No gene is listed for this step.

[Methionine biosynthesis, aspartate => homoserine => methionine (module M00017, partly present)]
(1) L-Aspartate <=> 4-Phospho-L-aspartate. Reaction R00480 (ask), as in step 1 of module M00016.
(2) 4-Phospho-L-aspartate <=> L-Aspartate 4-semialdehyde. Reaction R02291 (asd), as in step 2 of module M00016.
(3) L-Aspartate 4-semialdehyde <=> L-Homoserine. L-Homoserine + NAD+ <=> L-Aspartate 4-semialdehyde + NADH + H+ (R01773, EC 1.1.1.3). Catalysed by homoserine dehydrogenase: hom (Spa11_07650). Alternatively: L-Homoserine + NADP+ <=> L-Aspartate 4-semialdehyde + NADPH + H+ (R01775, EC 1.1.1.3). Catalysed by homoserine dehydrogenase: hom.
(4) L-Homoserine <=> O-Succinyl-L-homoserine. Reaction R01777. No gene is listed for this step.
(5) O-Succinyl-L-homoserine <=> L-Cystathionine. O-Succinyl-L-homoserine + L-Cysteine <=> L-Cystathionine + Succinate (R03260, EC 2.5.1.48). Catalysed by cystathionine gamma-synthase: metB (Spa11_15430).
(6) From the product of step 3: L-Homoserine <=> O-Phospho-L-homoserine. Reaction R01771. No gene is listed for this step.
(7) O-Phospho-L-homoserine <=> L-Cystathionine. Reaction R13363. No gene is listed for this step.
(8) L-Cystathionine <=> L-Homocysteine. L-Cystathionine + H2O <=> L-Homocysteine + Ammonia + Pyruvate (R01286, EC 4.4.1.13). Catalysed by cysteine-S-conjugate beta-lyase: metC (Spa11_15780).
(9) L-Homocysteine <=> L-Methionine. 5-Methyltetrahydrofolate + L-Homocysteine <=> Tetrahydrofolate + L-Methionine (R00946, EC 2.1.1.13). Catalysed by 5-methyltetrahydrofolate--homocysteine methyltransferase: metH (Spa11_36810).

[Shikimate pathway, phosphoenolpyruvate + erythrose-4P => chorismate (module M00022, partly present)]
(1) Phosphoenolpyruvate + D-Erythrose 4-phosphate <=> 2-Dehydro-3-deoxy-D-arabino-heptonate 7-phosphate. Phosphoenolpyruvate + D-Erythrose 4-phosphate + H2O <=> 2-Dehydro-3-deoxy-D-arabino-heptonate 7-phosphate + Orthophosphate (R01826, EC 2.5.1.54). Catalysed by 3-deoxy-7-phosphoheptulonate synthase: aroF_1 (Spa11_12750), aroF_2 (Spa11_36760).
(2) 2-Dehydro-3-deoxy-D-arabino-heptonate 7-phosphate <=> 3-Dehydroquinate. 2-Dehydro-3-deoxy-D-arabino-heptonate 7-phosphate <=> 3-Dehydroquinate + Orthophosphate (R03083, EC 4.2.3.4). Catalysed by 3-dehydroquinate synthase: aroB (Spa11_43980).
(3) 3-Dehydroquinate <=> 3-Dehydroshikimate. Reaction R03084. No gene is listed for this step.
(4) 3-Dehydroshikimate <=> Shikimate. Shikimate + NADP+ <=> 3-Dehydroshikimate + NADPH + H+ (R02413, EC 1.1.1.25). Catalysed by shikimate dehydrogenase: aroE_1 (Spa11_31990).
(5) Shikimate <=> Shikimate 3-phosphate. ATP + Shikimate <=> ADP + Shikimate 3-phosphate (R02412, EC 2.7.1.71). Catalysed by shikimate kinase: aroK (Spa11_30320), aroL (Spa11_32000).
(6) Shikimate 3-phosphate <=> 5-O-(1-Carboxyvinyl)-3-phosphoshikimate. Phosphoenolpyruvate + Shikimate 3-phosphate <=> Orthophosphate + 5-O-(1-Carboxyvinyl)-3-phosphoshikimate (R03460, EC 2.5.1.19). Catalysed by 3-phosphoshikimate 1-carboxyvinyltransferase: aroA (Spa11_28050).
(7) 5-O-(1-Carboxyvinyl)-3-phosphoshikimate <=> Chorismate. 5-O-(1-Carboxyvinyl)-3-phosphoshikimate <=> Chorismate + Orthophosphate (R01714, EC 4.2.3.5). Catalysed by chorismate synthase: aroC (Spa11_41590).

[Formaldehyde assimilation, serine pathway (module M00346, partly present)]
(1) Glycine <=> L-Serine. 5,10-Methylenetetrahydrofolate + Glycine + H2O <=> Tetrahydrofolate + L-Serine (R00945, EC 2.1.2.1). Catalysed by glycine hydroxymethyltransferase: glyA (Spa11_41840).
(2) L-Serine <=> Hydroxypyruvate. L-Serine + Glyoxylate <=> Hydroxypyruvate + Glycine (R00588, EC 2.6.1.45). Catalysed by alanine-glyoxylate transaminase / serine-glyoxylate transaminase / serine-pyruvate transaminase: pucG (Spa11_23700).
(3) Hydroxypyruvate <=> D-Glycerate. Reaction R01388. No gene is listed for this step.
(4) D-Glycerate <=> 2-Phospho-D-glycerate. D-Glycerate + ATP <=> 2-Phospho-D-glycerate + ADP (R08572, EC 2.7.1.165). Catalysed by glycerate 2-kinase: ttuD (Spa11_08150).
(5) 2-Phospho-D-glycerate <=> Phosphoenolpyruvate. Reaction R00658 (eno), as in step 9 of module M00001.
(6) Phosphoenolpyruvate <=> Oxaloacetate. Reaction R00345 (ppc), as in step 3 of module M00173.
(7) Oxaloacetate <=> (S)-Malate. Reaction R00342 (mdh), as in step 10 of module M00009.
(8) (S)-Malate <=> L-Malyl-CoA. Reaction R01256. No gene is listed for this step.
(9) L-Malyl-CoA <=> Glyoxylate. Reaction R00473. No gene is listed for this step.
(10) Glyoxylate <=> Glycine. Reaction R00588 (pucG), as in step 2 of module M00346.

[Pyrimidine degradation, uracil => beta-alanine, thymine => 3-aminoisobutanoate (module M00046, partly present)]
(1) Uracil <=> 5,6-Dihydrouracil. 5,6-Dihydrouracil + NAD+ <=> Uracil + NADH + H+ (R00977, EC 1.3.1.1). Catalysed by dihydropyrimidine dehydrogenase (NAD+) subunit PreA: preA (Spa11_23770).
(2) 5,6-Dihydrouracil <=> 3-Ureidopropionate. 5,6-Dihydrouracil + H2O <=> 3-Ureidopropionate (R02269, EC 3.5.2.2). Catalysed by dihydropyrimidinase: Spa11_23750.
(3) 3-Ureidopropionate <=> beta-Alanine. 3-Ureidopropionate + H2O <=> beta-Alanine + CO2 + Ammonia (R00905, EC 3.5.1.6). Catalysed by beta-ureidopropionase: Spa11_23810; beta-ureidopropionase / N-carbamoyl-L-amino-acid hydrolase: Spa11_23690.
(4) New starting compound: Thymine <=> (R)-5,6-Dihydrothymine. (R)-5,6-Dihydrothymine + NAD+ <=> Thymine + NADH + H+ (R11026, EC 1.3.1.1). Catalysed by dihydropyrimidine dehydrogenase (NAD+) subunit PreA: preA.
(5) (R)-5,6-Dihydrothymine <=> (R)-3-Ureidoisobutyrate. (R)-5,6-Dihydrothymine + H2O <=> (R)-3-Ureidoisobutyrate (R03055, EC 3.5.2.2). Catalysed by dihydropyrimidinase: Spa11_23750.
(6) (R)-3-Ureidoisobutyrate <=> (R)-3-Amino-2-methylpropanoate. (R)-3-Ureidoisobutyrate + H2O <=> (R)-3-Amino-2-methylpropanoate + CO2 + Ammonia (R04666, EC 3.5.1.6). Catalysed by beta-ureidopropionase: Spa11_23810; beta-ureidopropionase / N-carbamoyl-L-amino-acid hydrolase: Spa11_23690.

[De novo pyrimidine biosynthesis, glutamine (+ PRPP) => UMP (module M00051, partly present)]
(1) L-Glutamine <=> Carbamoyl phosphate. 2 ATP + L-Glutamine + HCO3- + H2O <=> 2 ADP + Orthophosphate + L-Glutamate + Carbamoyl phosphate (R00575, EC 6.3.5.5). Catalysed by carbamoyl-phosphate synthase large subunit: carB (Spa11_46380); carbamoyl-phosphate synthase small subunit: carA (Spa11_46370).
(2) Carbamoyl phosphate <=> N-Carbamoyl-L-aspartate. Carbamoyl phosphate + L-Aspartate <=> Orthophosphate + N-Carbamoyl-L-aspartate (R01397, EC 2.1.3.2). Catalysed by aspartate carbamoyltransferase catalytic subunit: pyrB (Spa11_36530).
(3) N-Carbamoyl-L-aspartate <=> (S)-Dihydroorotate. (S)-Dihydroorotate + H2O <=> N-Carbamoyl-L-aspartate (R01993, EC 3.5.2.3). Catalysed by dihydroorotase: allB_2 (Spa11_34010).
(4) (S)-Dihydroorotate <=> Orotate. (S)-Dihydroorotate + NAD+ <=> Orotate + H+ + NADH (R01869, EC 1.3.1.14). Catalysed by dihydroorotate dehydrogenase electron transfer subunit: pyrK (Spa11_31400); dihydroorotate dehydrogenase (NAD+) catalytic subunit: pyrD (Spa11_15810).
(5) Orotate + 5-Phospho-alpha-D-ribose 1-diphosphate <=> Orotidine 5'-phosphate. Orotidine 5'-phosphate + Diphosphate <=> Orotate + 5-Phospho-alpha-D-ribose 1-diphosphate (R01870, EC 2.4.2.10). Catalysed by orotate phosphoribosyltransferase: pyrE (Spa11_41350).
(6) Orotidine 5'-phosphate <=> UMP. Orotidine 5'-phosphate <=> UMP + CO2 (R00965, EC 4.1.1.23). Catalysed by orotidine-5'-phosphate decarboxylase: Spa11_17360.

[Thiamine biosynthesis, prokaryotes, AIR (+ DXP/glycine) => TMP/TPP (module M00895, partly present)]
(1) Sulfur-carrier protein <=> Adenylyl-[sulfur-carrier protein]. Sulfur-carrier protein + ATP <=> Adenylyl-[sulfur-carrier protein] + Diphosphate (R07459, EC 2.7.7.73). Catalysed by sulfur carrier protein ThiS adenylyltransferase: moeB (Spa11_39010).
(2) Adenylyl-[sulfur-carrier protein] <=> Thiocarboxy-[sulfur-carrier protein]. Reaction R07461. No gene is listed for this step.
(3) New starting compound: Glycine <=> Iminoglycine. Glycine + Oxygen <=> Iminoglycine + Hydrogen peroxide (R07463, EC 1.4.3.19). Catalysed by glycine oxidase: hcnC (Spa11_30870).
(4) 1-Deoxy-D-xylulose 5-phosphate + Iminoglycine + Thiocarboxy-[sulfur-carrier protein] <=> 2-[(2R,5Z)-2-Carboxy-4-methylthiazol-5(2H)-ylidene]ethyl phosphate. 1-Deoxy-D-xylulose 5-phosphate + Iminoglycine + Thiocarboxy-[sulfur-carrier protein] <=> 2-[(2R,5Z)-2-Carboxy-4-methylthiazol-5(2H)-ylidene]ethyl phosphate + Sulfur-carrier protein + 2 H2O (R10247, EC 2.8.1.10). Catalysed by thiazole synthase: thiG (Spa11_39790).
(5) 2-[(2R,5Z)-2-Carboxy-4-methylthiazol-5(2H)-ylidene]ethyl phosphate <=> 2-(2-Carboxy-4-methylthiazol-5-yl)ethyl phosphate. Reaction R09977. No gene is listed for this step.
(6) New starting compound: Aminoimidazole ribotide <=> 4-Amino-2-methyl-5-(phosphooxymethyl)pyrimidine. Aminoimidazole ribotide + S-Adenosyl-L-methionine <=> 4-Amino-2-methyl-5-(phosphooxymethyl)pyrimidine + 5'-Deoxyadenosine + L-Methionine + Formate + CO (R03472, EC 4.1.99.17). Catalysed by phosphomethylpyrimidine synthase: thiC (Spa11_16430).
(7) 4-Amino-2-methyl-5-(phosphooxymethyl)pyrimidine <=> 4-Amino-5-hydroxymethyl-2-methylpyrimidine diphosphate. Reaction R04509. No gene is listed for this step.
(8) 4-Amino-5-hydroxymethyl-2-methylpyrimidine diphosphate + 2-(2-Carboxy-4-methylthiazol-5-yl)ethyl phosphate <=> Thiamin monophosphate. 4-Amino-5-hydroxymethyl-2-methylpyrimidine diphosphate + 2-(2-Carboxy-4-methylthiazol-5-yl)ethyl phosphate <=> Thiamin monophosphate + Diphosphate + CO2 (R10712, EC 2.5.1.3). Catalysed by thiamine-phosphate pyrophosphorylase: thiE (Spa11_32480).
(9) Thiamin monophosphate <=> Thiamin diphosphate. ATP + Thiamin monophosphate <=> ADP + Thiamin diphosphate (R00617, EC 2.7.4.16). Catalysed by thiamine-monophosphate kinase: thiL (Spa11_11320).

[Purine degradation, xanthine => urea (module M00546, partly present)]
(1) Xanthine <=> Urate. Reaction R02103 (ndhF, mop), as in step 4 of module M00959.
(2) Urate <=> 5-Hydroxyisourate. Urate + Oxygen + H2O <=> 5-Hydroxyisourate + Hydrogen peroxide (R02106, EC 1.7.3.3). Catalysed by urate oxidase: uox (Spa11_23740).
(3) 5-Hydroxyisourate <=> 5-Hydroxy-2-oxo-4-ureido-2,5-dihydro-1H-imidazole-5-carboxylate. 5-Hydroxyisourate + H2O <=> 5-Hydroxy-2-oxo-4-ureido-2,5-dihydro-1H-imidazole-5-carboxylate (R06601, EC 3.5.2.17). Catalysed by 5-hydroxyisourate hydrolase: hiuH (Spa11_23710).
(4) 5-Hydroxy-2-oxo-4-ureido-2,5-dihydro-1H-imidazole-5-carboxylate <=> (S)-Allantoin. 5-Hydroxy-2-oxo-4-ureido-2,5-dihydro-1H-imidazole-5-carboxylate <=> (S)-Allantoin + CO2 (R06604, EC 4.1.1.97). Catalysed by 2-oxo-4-hydroxy-4-carboxy-5-ureidoimidazoline decarboxylase: pucL (Spa11_23720).
(5) (S)-Allantoin <=> Allantoate. (S)-Allantoin + H2O <=> Allantoate (R02425, EC 3.5.2.5). Catalysed by allantoinase: allB_1 (Spa11_23730).
(6) Allantoate <=> Urea. Reaction R02422. No gene is listed for this step.

[Pyrimidine deoxyribonucleotide biosynthesis, UDP => dTTP (module M00938, partly present)]
(1) UDP <=> dUDP. Reaction R02018 (nrdJ), as in step 7 of module M00053.
(2) dUDP <=> dUTP. Reaction R02331 (ndk), as in step 8 of module M00053.
(3) dUTP <=> dUMP. Reaction R02100. No gene is listed for this step.
(4) dUMP <=> dTMP. dUMP + 5,10-Methylenetetrahydrofolate <=> Dihydrofolate + dTMP (R02101, EC 2.1.1.45). Catalysed by thymidylate synthase: thyA2 (Spa11_43320).
(5) dTMP <=> dTDP. ATP + dTMP <=> ADP + dTDP (R02094, EC 2.7.4.9). Catalysed by dTMP kinase: tmk (Spa11_09530).
(6) dTDP <=> dTTP. ATP + dTDP <=> ADP + dTTP (R02093, EC 2.7.4.6). Catalysed by nucleoside-diphosphate kinase: ndk.

[Adenine ribonucleotide degradation, AMP => Urate (module M00958, partly present)]
(1) AMP <=> IMP. Reaction R00181. No gene is listed for this step.
(2) IMP <=> Inosine. IMP + H2O <=> Inosine + Orthophosphate (R01126, EC 3.1.3.5). Catalysed by 5'-nucleotidase: yutF; 5'/3'-nucleotidase: surE.
(3) From the substrate of step 1: AMP <=> Adenosine. AMP + H2O <=> Adenosine + Orthophosphate (R00183, EC 3.1.3.5). Catalysed by 5'-nucleotidase: yutF; 5'/3'-nucleotidase: surE.
(4) Adenosine <=> Inosine. Reaction R01560. No gene is listed for this step.
(5) Inosine <=> Hypoxanthine. Inosine + Orthophosphate <=> Hypoxanthine + alpha-D-Ribose 1-phosphate (R01863, EC 2.4.2.1). Catalysed by purine-nucleoside phosphorylase: punA_1, punA_2; purine/pyrimidine-nucleoside phosphorylase: Spa11_16410.
(6) Hypoxanthine <=> Xanthine. Hypoxanthine + NAD+ + H2O <=> Xanthine + NADH + H+ (R01768, EC 1.17.1.4). Catalysed by xanthine dehydrogenase small subunit: ndhF; xanthine dehydrogenase large subunit: mop.
(7) Xanthine <=> Urate. Reaction R02103 (ndhF, mop), as in step 4 of module M00959.

[Menaquinone biosynthesis, futalosine pathway (module M00930, partly present)]
(1) Chorismate <=> 3-[(1-Carboxyvinyl)oxy]benzoate. Chorismate <=> 3-[(1-Carboxyvinyl)oxy]benzoate + H2O (R10666, EC 4.2.1.151). Catalysed by chorismate dehydratase: mqnA (Spa11_28000).
(2) 3-[(1-Carboxyvinyl)oxy]benzoate <=> 6-Amino-6-deoxyfutalosine. S-Adenosyl-L-methionine + 3-[(1-Carboxyvinyl)oxy]benzoate + H2O <=> 6-Amino-6-deoxyfutalosine + L-Methionine + HCO3- (R10667, EC 2.5.1.120). Catalysed by aminodeoxyfutalosine synthase: mqnE_2 (Spa11_41190).
(3) 6-Amino-6-deoxyfutalosine <=> Futalosine. 6-Amino-6-deoxyfutalosine + H2O <=> Futalosine + Ammonia (R10695, EC 3.5.4.40). Catalysed by aminodeoxyfutalosine deaminase: Spa11_27950.
(4) Futalosine <=> Dehypoxanthine futalosine. Reaction R08587. No gene is listed for this step.
(5) Dehypoxanthine futalosine <=> Cyclic dehypoxanthine futalosine. Dehypoxanthine futalosine + S-Adenosyl-L-methionine <=> Cyclic dehypoxanthine futalosine + 5'-Deoxyadenosine + L-Methionine (R08588, EC 1.21.98.1). Catalysed by cyclic dehypoxanthinyl futalosine synthase: mqnE_1 (Spa11_27990).
(6) Cyclic dehypoxanthine futalosine <=> 1,4-Dihydroxy-6-naphthoate. Cyclic dehypoxanthine futalosine <=> 1,4-Dihydroxy-6-naphthoate + Glycerone (R08589, EC 4.1.99.29). Catalysed by 5,8-dihydroxy-2-naphthoate synthase: mqnD (Spa11_08790).

[Semi-phosphorylative Entner-Doudoroff pathway, gluconate => glycerate-3P (module M00308, partly present)]
(1) D-Gluconic acid <=> 2-Dehydro-3-deoxy-D-gluconate. Reaction R01538. No gene is listed for this step.
(2) 2-Dehydro-3-deoxy-D-gluconate <=> 2-Dehydro-3-deoxy-6-phospho-D-gluconate. ATP + 2-Dehydro-3-deoxy-D-gluconate <=> ADP + 2-Dehydro-3-deoxy-6-phospho-D-gluconate (R01541, EC 2.7.1.45). Catalysed by 2-dehydro-3-deoxygluconokinase: kdgK_1 (Spa11_23540), kdgK_2 (Spa11_23590).
(3) 2-Dehydro-3-deoxy-6-phospho-D-gluconate <=> D-Glyceraldehyde 3-phosphate + Pyruvate (R05605, EC 4.1.2.14). Catalysed by 2-dehydro-3-deoxyphosphogluconate aldolase / (4S)-4-hydroxy-2-oxoglutarate aldolase: eda (Spa11_23600).
(4) D-Glyceraldehyde 3-phosphate <=> 3-Phospho-D-glyceroyl phosphate. Reaction R01061 (gapA), as in step 6 of module M00001.
(5) 3-Phospho-D-glyceroyl phosphate <=> 3-Phospho-D-glycerate. Reaction R01512 (pgk_tpi), as in step 7 of module M00001.

[Methanofuran biosynthesis (module M00935, partly present)]
(1) D-Glyceraldehyde 3-phosphate <=> (5-Formylfuran-3-yl)methyl phosphate. (5-Formylfuran-3-yl)methyl phosphate + Orthophosphate + 2 H2O <=> 2 D-Glyceraldehyde 3-phosphate (R10935, EC 4.2.3.153). Catalysed by (5-formylfuran-3-yl)methyl phosphate synthase: Spa11_11120.
(2) (5-Formylfuran-3-yl)methyl phosphate <=> [5-(Aminomethyl)furan-3-yl]methyl phosphate. Reaction R11038. No gene is listed for this step.
(3) [5-(Aminomethyl)furan-3-yl]methyl phosphate <=> [5-(Aminomethyl)furan-3-yl]methyl diphosphate. [5-(Aminomethyl)furan-3-yl]methyl phosphate + ATP <=> [5-(Aminomethyl)furan-3-yl]methyl diphosphate + ADP (R11039, EC 2.7.4.31). Catalysed by 5-(aminomethyl)-3-furanmethanol phosphate kinase: Spa11_11570.
(4) New starting compound: L-Tyrosine <=> Tyramine. Reaction R00736. No gene is listed for this step.
(5) Tyramine <=> gamma-Glutamyltyramine. ATP + Tyramine + L-Glutamate <=> ADP + Orthophosphate + gamma-Glutamyltyramine (R10902, EC 6.3.4.24). Catalysed by tyramine---L-glutamate ligase: Spa11_11640.
(6) [5-(Aminomethyl)furan-3-yl]methyl diphosphate + gamma-Glutamyltyramine <=> (4-{4-[2-(gamma-L-Glutamylamino)ethyl]phenoxymethyl}furan-2-yl)methanamine. [5-(Aminomethyl)furan-3-yl]methyl diphosphate + gamma-Glutamyltyramine <=> (4-{4-[2-(gamma-L-Glutamylamino)ethyl]phenoxymethyl}furan-2-yl)methanamine + Diphosphate (R11040, EC 2.5.1.131). Catalysed by (4-(4-[2-(gamma-L-glutamylamino)ethyl]phenoxymethyl)furan-2-yl)methanamine synthase: Spa11_11580.

[GABA (gamma-Aminobutyrate) shunt (module M00027, partly present)]
(1) L-Glutamate <=> 4-Aminobutanoate. Reaction R00261. No gene is listed for this step.
(2) 4-Aminobutanoate <=> Succinate semialdehyde. 4-Aminobutanoate + 2-Oxoglutarate <=> Succinate semialdehyde + L-Glutamate (R01648, EC 2.6.1.19). Catalysed by 4-aminobutyrate aminotransferase: davT_1 (Spa11_29880); 4-aminobutyrate aminotransferase / (S)-3-amino-2-methylpropionate transaminase / 5-aminovalerate transaminase: davT_2 (Spa11_29890).
(3) Succinate semialdehyde <=> Succinate. Succinate semialdehyde + NAD+ + H2O <=> Succinate + NADH + H+ (R00713, EC 1.2.1.16). Catalysed by succinate-semialdehyde dehydrogenase / glutarate-semialdehyde dehydrogenase: gabD_2 (Spa11_31550). Alternatively: Succinate semialdehyde + NADP+ + H2O <=> Succinate + NADPH + H+ (R00714, EC 1.2.1.16, 1.2.1.79). Catalysed by succinate-semialdehyde dehydrogenase / glutarate-semialdehyde dehydrogenase: gabD_2.

[C10-C20 isoprenoid biosynthesis, bacteria (module M00364, partly present)]
(1) Dimethylallyl diphosphate + Isopentenyl diphosphate <=> Geranyl diphosphate. Dimethylallyl diphosphate + Isopentenyl diphosphate <=> Diphosphate + Geranyl diphosphate (R01658, EC 2.5.1.1). Catalysed by geranylgeranyl diphosphate synthase, type II: Spa11_30450.
(2) Geranyl diphosphate + Isopentenyl diphosphate <=> trans,trans-Farnesyl diphosphate. Geranyl diphosphate + Isopentenyl diphosphate <=> Diphosphate + trans,trans-Farnesyl diphosphate (R02003, EC 2.5.1.10). Catalysed by geranylgeranyl diphosphate synthase, type II: Spa11_30450.
(3) trans,trans-Farnesyl diphosphate + Isopentenyl diphosphate <=> Geranylgeranyl diphosphate. trans,trans-Farnesyl diphosphate + Isopentenyl diphosphate <=> Diphosphate + Geranylgeranyl diphosphate (R02061, EC 2.5.1.29). Catalysed by geranylgeranyl diphosphate synthase, type II: Spa11_30450.

[Methionine degradation (module M00035, partly present)]
(1) L-Methionine <=> S-Adenosyl-L-methionine. Orthophosphate + Diphosphate + S-Adenosyl-L-methionine <=> ATP + L-Methionine + H2O (R00177, EC 2.5.1.6). Catalysed by S-adenosylmethionine synthetase: metK (Spa11_32690).
(2) S-Adenosyl-L-methionine <=> S-Adenosyl-L-homocysteine. S-Adenosyl-L-methionine + DNA cytosine <=> S-Adenosyl-L-homocysteine + 5-Methylcytosine in DNA (R04858, EC 2.1.1.37). Catalysed by DNA (cytosine-5)-methyltransferase 1: hhaIM (Spa11_28320).
(3) S-Adenosyl-L-homocysteine <=> L-Homocysteine. S-Adenosyl-L-homocysteine + H2O <=> Adenosine + L-Homocysteine (R00192, EC 3.13.2.1). Catalysed by adenosylhomocysteinase: Spa11_07460.
(4) L-Serine + L-Homocysteine <=> L-Cystathionine. Reaction R01290. No gene is listed for this step.

[C1-unit interconversion, prokaryotes (module M00140, partly present)]
(1) Tetrahydrofolate <=> 5,10-Methylenetetrahydrofolate. Reaction R00945 (glyA), as in step 1 of module M00346.
(2) 5,10-Methylenetetrahydrofolate <=> 5,10-Methenyltetrahydrofolate. 5,10-Methylenetetrahydrofolate + NADP+ <=> 5,10-Methenyltetrahydrofolate + NADPH (R01220, EC 1.5.1.5). Catalysed by methylenetetrahydrofolate dehydrogenase (NADP+) / methenyltetrahydrofolate cyclohydrolase: folD (Spa11_10720).
(3) 5,10-Methenyltetrahydrofolate <=> 10-Formyltetrahydrofolate. 5,10-Methenyltetrahydrofolate + H2O <=> 10-Formyltetrahydrofolate + H+ (R01655, EC 3.5.4.9). Catalysed by methylenetetrahydrofolate dehydrogenase (NADP+) / methenyltetrahydrofolate cyclohydrolase: folD.
(4) 10-Formyltetrahydrofolate <=> Tetrahydrofolate. Reaction R00943. No gene is listed for this step.

[Pantothenate biosynthesis, valine/L-aspartate => pantothenate (module M00119, partly present)]
(1) L-Valine <=> 3-Methyl-2-oxobutanoic acid. Reaction R01214 (dat, ilvE_1, ilvE_2, ilvE_3), as in step 5 of module M00019.
(2) 3-Methyl-2-oxobutanoic acid <=> 2-Dehydropantoate. 5,10-Methylenetetrahydrofolate + 3-Methyl-2-oxobutanoic acid + H2O <=> Tetrahydrofolate + 2-Dehydropantoate (R01226, EC 2.1.2.11). Catalysed by 3-methyl-2-oxobutanoate hydroxymethyltransferase: panB (Spa11_09060).
(3) 2-Dehydropantoate <=> (R)-Pantoate. Reaction R02472. No gene is listed for this step.
(4) New starting compound: L-Aspartate <=> beta-Alanine. Reaction R00489. No gene is listed for this step.
(5) (R)-Pantoate + beta-Alanine <=> Pantothenate. ATP + (R)-Pantoate + beta-Alanine <=> AMP + Diphosphate + Pantothenate (R02473, EC 6.3.2.1). Catalysed by pantoate--beta-alanine ligase: panC (Spa11_44210).

[Biotin biosynthesis, pimeloyl-ACP/CoA => biotin (module M00123, partly present)]
(1) Pimeloyl-[acyl-carrier protein] <=> 8-Amino-7-oxononanoate. Reaction R10124. No gene is listed for this step.
